Threonine and Lysine Metabolism in Roseobacter litoralis
Subsystem of Roseobacter-litoralis-strain-B14 (27410/27410-2020-group-project-group11_-roseobacter), a genome-scale metabolic model of Roseobacter litoralis. It holds 13 reactions and 14 genes.
The model file names no subsystems; reactions are grouped by the subsystem or pathway that their identifiers have in BiGG, VMH, KEGG or MetaCyc, so a group may be only a fragment of its pathway.

- L-Aspartate + ATP <-> 4-Phospho-L-aspartate + ADP in the cytosol. Aspartate kinase (EC 2.7.2.4), encoded by WP_187432317.1.
- L-Aspartate 4-semialdehyde + NADP+ + Phosphate <-> 4-Phospho-L-aspartate + H+ + NADPH in the cytosol. Aspartate-semialdehyde dehydrogenase (EC 1.2.1.11), encoded by WP_187429339.1.
- L-Allo-threonine + NADP+ <-> L-2-Amino-3-oxobutanoate + H+ + NADPH in the cytosol. L-allo-threonine dehydrogenase (EC 1.1.1.381), no gene assigned.
- L-Homoserine + NADP+ <-> L-Aspartate 4-semialdehyde + H+ + NADPH in the cytosol. Homoserine dehydrogenase (NADPH) (EC 1.1.1.3), encoded by WP_187428620.1.
- L-Aspartate 4-semialdehyde + Pyruvate -> 2,3-Dihydrodipicolinate + H+ + 2 H2O in the cytosol. Dihydrodipicolinate synthase, encoded by WP_187429360.1 or WP_187429804.1 or WP_187429806.1.
- 2,3-Dihydrodipicolinate + H+ + NADPH -> NADP+ + 2,3,4,5-Tetrahydrodipicolinate in the cytosol. Dihydrodipicolinate reductase (NADPH) (EC 1.3.1.26), encoded by WP_187428236.1.
- H2O + Succinyl-CoA + 2,3,4,5-Tetrahydrodipicolinate -> CoA + N-Succinyl-2-L-amino-6-oxoheptanedioate in the cytosol. Tetrahydrodipicolinate succinylase (EC 2.3.1.117), encoded by WP_187430712.1.
- 2-Oxoglutarate + N-Succinyl-LL-2,6-diaminoheptanedioate <-> L-Glutamate + N-Succinyl-2-L-amino-6-oxoheptanedioate in the cytosol. Succinyldiaminopimelate transaminase (EC 2.6.1.17), encoded by WP_187431788.1.
- ATP + L-Homoserine -> ADP + H+ + O-Phospho-L-homoserine in the cytosol. Homoserine kinase (EC 2.7.1.39), no gene assigned.
- H2O + O-Phospho-L-homoserine -> Phosphate + L-Threonine in the cytosol. Threonine synthase (EC 4.2.3.1), encoded by WP_187429958.1.
- H2O + N-Succinyl-LL-2,6-diaminoheptanedioate -> LL-2,6-Diaminoheptanedioate + Succinate in the cytosol. Succinyl-diaminopimelate desuccinylase (EC 3.5.1.18), encoded by WP_187429583.1 or WP_187430710.1.
- LL-2,6-Diaminoheptanedioate <-> Meso-2,6-Diaminoheptanedioate in the cytosol. Diaminopimelate epimerase (EC 5.1.1.7), encoded by WP_187429155.1.
- Meso-2,6-Diaminoheptanedioate + H+ -> CO2 + L-Lysine in the cytosol. Diaminopimelate decarboxylase (EC 4.1.1.20), encoded by WP_187430285.1.